One subsystem of AGORA2 Salmonella enterica subsp enterica serovar Enteritidis str CVM 76 3618, a genome-scale metabolic model of Salmonella enterica subsp enterica serovar Enteritidis str CVM 76 3618, version 2.01: 23 reactions and 18 genes.

reaction | equation | compartment | EC | gene rule | PMID
4-amino-4-deoxychorismate synthase | chorismate + L-glutamine => 4-amino-4-deoxychorismate + L-glutamate | cytosol | 2.6.1.85 | 925129.3.1640_21.peg or 925129.3.3716_22.peg | -
4-aminobenzoate synthase | 4-amino-4-deoxychorismate => 4-Aminobenzoate + H+ + Pyruvate | cytosol | 4.1.3.38 | 925129.3.4030.peg | -
dihydropteroate synthase | 2-Amino-4-hydroxy-6-hydroxymethyl-7,8-dihydropteridine + 4-Aminobenzoate => Dihydropteroate + H2O | cytosol | 2.5.1.15 | SEEE3618_RS26705 | -
dihydrofolate synthase | ATP + Dihydropteroate + L-glutamate => ADP + 7,8-Dihydrofolate + H+ + phosphate | cytosol | 6.3.2.12 | 925129.3.1209_11_19.peg | -
dihydrofolate reductase | 7,8-Dihydrofolate + NADP+ <=> Folate + NADPH | cytosol | 1.5.1.3 | SEEE3618_RS28035 | -
Dihydrofolate Reductase | 7,8-Dihydrofolate + H+ + NADPH <=> NADP+ + 5,6,7,8-Tetrahydrofolate | cytosol | 1.5.1.3 | 925129.3.793_12.peg | -
TetrahydrofolateL-glutamate gamma-ligase (ADP-forming) | ATP + L-glutamate + 5,6,7,8-Tetrahydrofolate => ADP + H+ + phosphate + Tetrahydrofolyl-[Glu](2) | cytosol | 6.3.2.17 | 925129.3.1209_11_19.peg | -
dihydropteroate synthase | 2-Amino-4-hydroxy-6-hydroxymethyl-7,8-dihydropteridine diphosphate + 4-Aminobenzoate => Dihydropteroate + Diphosphate | cytosol | 2.5.1.15 | 925129.3.509.peg | -
Folylpolyglutamate Synthetase (10Fthf) | 10-Formyltetrahydrofolate + ATP + 4 L-glutamate => 10-formyltetrahydrofolate-[Glu](5) + ADP + 3 H2O + H+ + phosphate | cytosol | 6.3.2.17 | SEEE3618_RS29940 and SEEE3618_RS29940 | -
Meso-diaminopimelate D-dehydrogenase | meso-2,6-Diaminoheptanedioate + H2O + NADP+ <=> H+ + L-2-Amino-6-oxopimelate + NADPH + Ammonium | cytosol | 1.4.1.16 | 925129.3.1204.peg or 925129.3.2384.peg | -
Dihydroneopterin triphosphate pyrophosphatase | 7,8-dihydroneopterin 3-triphosphate(4-) + H2O => Dihydroneopterin monophosphate + H+ + Diphosphate | cytosol | 3.6.1.- | - | -
Dihydroneopterin monophosphate dephosphorylase | Dihydroneopterin monophosphate + H2O => Dihydroneopterin + phosphate | cytosol | 3.6.1.- | - | -
dihydroneopterin aldolase | Dihydroneopterin => 2-Amino-4-hydroxy-6-hydroxymethyl-7,8-dihydropteridine + glycolaldehyde | cytosol | 4.1.2.25 | 925129.3.2594_7.peg | -
2-amino-4-hydroxy-6-hydroxymethyldihydropteridine diphosphokinase | 2-Amino-4-hydroxy-6-hydroxymethyl-7,8-dihydropteridine + ATP => 2-Amino-4-hydroxy-6-hydroxymethyl-7,8-dihydropteridine diphosphate + AMP + H+ | cytosol | 2.7.6.3 | 925129.3.3934.peg | -
5-Formethyltetrahydrofolate Cyclo-Ligase | 5-formyltetrahydrofolate(2-) + ATP => ADP + 5,10-Methenyltetrahydrofolate + phosphate | cytosol | 6.3.3.2 | SEEE3618_RS35665 | -
Methenyltetrahydrofolate Cyclohydrolase | H2O + 5,10-Methenyltetrahydrofolate <=> 10-Formyltetrahydrofolate + H+ | cytosol | 3.5.4.9 | SEEE3618_RS45205 and SEEE3618_RS45205 | -
formyltetrahydrofolate deformylase | 10-Formyltetrahydrofolate + H2O => Formate + H+ + 5,6,7,8-Tetrahydrofolate | cytosol | 3.5.1.10 | SEEE3618_RS33230 | -
Methylenetetrahydrofolate Dehydrogenase (NADP) | 5,10-Methylenetetrahydrofolate + NADP+ <=> 5,10-Methenyltetrahydrofolate + NADPH | cytosol | 1.5.1.5 | SEEE3618_RS45205 and SEEE3618_RS45205 | -
methylenetetrahydrofolate reductase NADPH2 | 5-Methyltetrahydrofolate + NADP+ <=> 2 H+ + 5,10-Methylenetetrahydrofolate + NADPH | cytosol | 1.5.1.20 | SEEE3618_RS29475 | -
GTP 7, 8-8, 9-Dihydrolase | GTP + H2O => Formamidopyrimidine nucleoside triphosphate | cytosol | 3.5.4.16 | SEEE3618_RS25690 | -
Formamidopyrimidine Nucleoside Triphosphate 7, 8-8, 9-Dihydrolase | Formamidopyrimidine nucleoside triphosphate + H2O => 2,5-Diaminopyrimidine nucleoside triphosphate + Formate + H+ | cytosol | 3.5.4.16 | SEEE3618_RS25690 | -
GTP 7, 8-8, 9-Dihydrolase | 2,5-Diaminopyrimidine nucleoside triphosphate => 2,5-Diamino-6-(5-triphosphoryl-3,4-trihydroxy-2-oxopentyl)- amino-4-oxopyrimidine | cytosol | 3.5.4.16 | SEEE3618_RS25690 | -
2-Amino-4-Hydroxy-6- (Erythro-1, 2, 3-Trihydroxypropyl) Dihydropteridine Triphosphate 7, 8-8, 9-Dihydrolase | 7,8-dihydroneopterin 3-triphosphate(4-) + H2O => 2,5-Diamino-6-(5-triphosphoryl-3,4-trihydroxy-2-oxopentyl)- amino-4-oxopyrimidine | cytosol | 3.5.4.16 | SEEE3618_RS25690 | -

Subsystem: Folate metabolism